# Bacterial secretion system - Streptococcus pneumoniae SPN034156 (serotype 3)
KEGG pathway spne03070
Organism: Streptococcus pneumoniae SPN034156 (serotype 3) (Prokaryotes > Bacteria > Bacilli > Streptococcus)
Derived from the reference map by orthology, which does not show that the pathway is active here.
Class: Environmental Information Processing > Membrane transport

Genes:
  secA (SPN034156_05830): putative preprotein SecA subunit [K03070; EC 7.4.2.8]
  secG (SPN034156_19180): preprotein translocase subunit SecG [K03075]
  secY (SPN034156_13080): preprotein translocase subunit SecY [K03076]
  ffh (SPN034156_02400): signal recognition particle protein [K03106; EC 3.6.5.4]
  ftsY (SPN034156_02010): fused signal recognition particle receptor [K03110]
  SPN034156_08150: membrane protein OxaA 2 precursor [K03217]
